nvulgaris (SophiaSantos/DesignOptimizationMicrobialCommunities): One carbon pool by folate
Organism: an organism or community that the file does not name
13 reactions.
The model file names no subsystems; reactions are grouped by the subsystem or pathway that their identifiers have in BiGG, VMH, KEGG or MetaCyc, so a group may be only a fragment of its pathway.

reaction | equation | compartment | EC | gene rule | PMID
Dihydrofolate+NAD+<=>Folate+NADH+H+ | dhf Dihydrofolate + nad NAD+ <=> fol Folate + nadh NADH + h H+ | CYTOPLASMIC | - | - | -
Dihydrofolate+NADP+<=>Folate+NADPH+H+ | nadp NADP+ + dhf Dihydrofolate <=> fol Folate + nadph NADPH + h H+ | CYTOPLASMIC | - | - | -
Folate+2NADH+2H+=>Tetrahydrofolate+2NAD+ | fol Folate + 2 nadh NADH + 2 h H+ => thf Tetrahydrofolate + 2 nad NAD+ | CYTOPLASMIC | - | - | -
Tetrahydrofolate+NAD+<=>Dihydrofolate+NADH+H+ | thf Tetrahydrofolate + nad NAD+ <=> dhf Dihydrofolate + nadh NADH + h H+ | CYTOPLASMIC | - | - | -
Dihydrofolate+NADPH+H+=>Tetrahydrofolate+NADP+ | nadph NADPH + dhf Dihydrofolate + h H+ => thf Tetrahydrofolate + nadp NADP+ | CYTOPLASMIC | - | - | -
5-Methyltetrahydrofolate+NADP+<=>5,10-Methylenetetrahydrofolate+NADPH+H+ | nadp NADP+ + 5mthf 5-Methyltetrahydrofolate <=> mlthf 5,10-Methylenetetrahydrofolate + nadph NADPH + h H+ | CYTOPLASMIC | - | - | -
Folinicacid+H+<=>5,10-Methenyltetrahydrofolate+H2O | 5fthf_Folinic acid_C20H23N7O7 + h H+ <=> methf 5,10-Methenyltetrahydrofolate + H2O | CYTOPLASMIC | - | - | -
5'-Phosphoribosylglycinamide+5,10-Methenyltetrahydrofolate+H2O=>5'-Phosphoribosyl-N-formylglycinamide+Tetrahydrofolate+H+ | gar 5-Phosphoribosylglycinamide + methf 5,10-Methenyltetrahydrofolate + H2O => thf Tetrahydrofolate + fgam 5-Phosphoribosyl-N-formylglycinamide + h H+ | CYTOPLASMIC | - | - | -
ATP+Folinicacid+H+=>ADP+Orthophosphate+5,10-Methenyltetrahydrofolate | atp ATP + 5fthf_Folinic acid_C20H23N7O7 + h H+ => adp ADP + pi Orthophosphate + methf 5,10-Methenyltetrahydrofolate | CYTOPLASMIC | - | - | -
5,10-Methenyltetrahydrofolate+H2O<=>10-Formyltetrahydrofolate+H+ | methf 5,10-Methenyltetrahydrofolate + H2O <=> 10fthf 10-Formyltetrahydrofolate + h H+ | CYTOPLASMIC | - | - | -
5-Methyltetrahydrofolate+NAD+<=>5,10-Methylenetetrahydrofolate+NADH+H+ | 5mthf 5-Methyltetrahydrofolate + nad NAD+ <=> mlthf 5,10-Methylenetetrahydrofolate + nadh NADH + h H+ | CYTOPLASMIC | - | - | -
Folate+2NADPH+2H+=>Tetrahydrofolate+2NADP+ | fol Folate + 2 nadph NADPH + 2 h H+ => thf Tetrahydrofolate + 2 nadp NADP+ | CYTOPLASMIC | - | - | -
5,10-Methylenetetrahydrofolate+NADP+<=>5,10-Methenyltetrahydrofolate+NADPH | mlthf 5,10-Methylenetetrahydrofolate + nadp NADP+ <=> nadph NADPH + methf 5,10-Methenyltetrahydrofolate | CYTOPLASMIC | - | - | -